Histidine Metabolism in Escherichia coli str. K-12 substr. MG1655
Subsystem of tyr_ana (SBRG/MetPath), a genome-scale metabolic model of Escherichia coli str. K-12 substr. MG1655. It holds 10 reactions and 9 genes.

reaction | equation | compartment | EC | gene rule | PMID
PRPPS: Phosphoribosylpyrophosphate synthetase | ATP + Alpha-D-Ribose 5-phosphate ⇌ AMP + H+ + 5-Phospho-alpha-D-ribose 1-diphosphate | cytosol | 2.7.6.1 | prs [b1207] | -
ATPPRT: ATP phosphoribosyltransferase | ATP + 5-Phospho-alpha-D-ribose 1-diphosphate → Diphosphate + 1-(5-Phosphoribosyl)-ATP | cytosol | 2.4.2.17 | hisG [b2019] | -
PRATPP: Phosphoribosyl-ATP pyrophosphatase | H2O + 1-(5-Phosphoribosyl)-ATP → H+ + Diphosphate + 1-(5-Phosphoribosyl)-AMP | cytosol | 3.6.1.31 | hisI [b2026] | -
PRAMPC: Phosphoribosyl-AMP cyclohydrolase | H2O + 1-(5-Phosphoribosyl)-AMP → 1-(5-Phosphoribosyl)-5-[(5-phosphoribosylamino)methylideneamino]imidazole-4-carboxamide | cytosol | 3.5.4.19 | hisI [b2026] | -
PRMICI: 1-(5-phosphoribosyl)-5-[(5-phosphoribosylamino)methylideneamino)imidazole-4-carboxamide isomerase | 1-(5-Phosphoribosyl)-5-[(5-phosphoribosylamino)methylideneamino]imidazole-4-carboxamide ⇌ 5-[(5-phospho-1-deoxyribulos-1-ylamino)methylideneamino]-1-(5-phosphoribosyl)imidazole-4-carboxamide | cytosol | 5.3.1.16 | hisA [b2024] | -
IG3PS: Imidazole-glycerol-3-phosphate synthase | L-Glutamine + 5-[(5-phospho-1-deoxyribulos-1-ylamino)methylideneamino]-1-(5-phosphoribosyl)imidazole-4-carboxamide → 5-Amino-1-(5-Phospho-D-ribosyl)imidazole-4-carboxamide + D-erythro-1-(Imidazol-4-yl)glycerol 3-phosphate + L-Glutamate + H+ | cytosol | 2.4.2.-, 4.1.3.-, 4.3.2. | hisH [b2023] and hisF [b2025] | -
IGPDH: Imidazoleglycerol-phosphate dehydratase | D-erythro-1-(Imidazol-4-yl)glycerol 3-phosphate → H2O + 3-(Imidazol-4-yl)-2-oxopropyl phosphate | cytosol | 4.2.1.19 | hisB [b2022] | -
HSTPT: Histidinol-phosphate transaminase | L-Glutamate + 3-(Imidazol-4-yl)-2-oxopropyl phosphate → 2-Oxoglutarate + L-Histidinol phosphate | cytosol | 2.6.1.9 | hisC [b2021] | -
HISTP: Histidinol-phosphatase | H2O + L-Histidinol phosphate → L-Histidinol + Phosphate | cytosol | 3.1.3.15 | hisB [b2022] | -
HISTD: Histidinol dehydrogenase | H2O + L-Histidinol + 2 Nicotinamide adenine dinucleotide → 3 H+ + L-Histidine + 2 Nicotinamide adenine dinucleotide - reduced | cytosol | 1.1.1.23 | hisD [b2020] | -